A KEGG organism pathway
Organism: Alteromonas sp. B31-7 (Prokaryotes > Bacteria > other Gammaproteobacteria > Alteromonas)
Derived from the reference map by orthology, which does not show that the pathway is active here.
Only part of this genome's gene assignments is listed here.

Reactions:
Malonyl-CoA + Acyl-carrier protein => Malonyl-[acyl-carrier protein]. Malonyl-CoA + Acyl-carrier protein <=> CoA + Malonyl-[acyl-carrier protein] (R01626, EC 2.3.1.39). Catalysed by [acyl-carrier-protein] S-malonyltransferase: fabD (IUA53_10935).

Name of this pathway: Mycolic acid biosynthesis - Alteromonas sp. B31-7
KEGG pathway altb00074
Class: Metabolism > Lipid metabolism

Mycolic acids are alpha-alkyl, beta-hydroxy long-chain fatty acids, which are essential components of the cell walls of mycobacteria and related bacteria such as Nocardia and Rhodococcus. The structures of mycolic acids are composed of a meromycolic chain and an alpha-branch. Functional groups and carbon chain lengths vary depending on the genus, species and strain levels of bacteria. Corynebacteria also synthesize mycolic acids, called corynomycolic acids, which are shorter and less modified than mycobacterial mycolic acids. In mycobacteria, the biosynthetic pathway starts with de novo synthesis and elongation of fatty acids by FAS I and FAS II, respectively. FAS II products undergo further elongation, desaturation and modification to produce meromycolic acids, while carboxylation of very-long-chain acyl-CoA further elongated by FAS I yields carboxyacyl-CoA (alpha-branch). Mycolic beta-ketoester formed by condensation of the activated meromycolic chain and the carboxylated acyl chain, upon reduction, leads to the mature mycolate, TMM (trehalose monomycolate). Mycolyltransferase (Ag85) then catalyzes the transfer of a mycolate from TMM to the cell wall arabinogalactan and to other TMMs to form mAGP and TDM (trehalose dimycolate), respectively.
